1502.338 (emmamglass/PATHGENN): Ubiquinone and other terpenoid-quinone biosynthesis
Organism: Clostridium perfringens
16 reactions and 16 genes.
The model file names no subsystems; reactions are grouped by the subsystem or pathway that their identifiers have in BiGG, VMH, KEGG or MetaCyc, so a group may be only a fragment of its pathway.
Gene identifiers with a prefix, such as agv:OJF2_33060, appear to be sequence matches in KEGG and can belong to other species.

1. R08774 (rxn15783_c), EC 2.1.1.201
   2-Polyprenyl-6-methoxy-1,4-benzoquinone + S-Adenosyl-L-methionine <-> 2-Polyprenyl-3-methyl-6-methoxy-1,4-benzoquinone + S-Adenosyl-homocysteine + H+  (cytosol)
   Genes: agv:OJF2_33060 or hmu:Hmuk_1274

2. S-Adenosyl-L-Methione:Demethylmenaquinone Methyltransferase (rxn06831_c), EC 2.1.1.163
   2dmmq7 + S-Adenosyl-L-methionine <-> mql7 + S-Adenosyl-homocysteine + H+  (cytosol)
   Genes: agv:OJF2_33060 or hmu:Hmuk_1274

3. S-adenosyl-L-methione:demethylmenaquinol methyltransferase (rxn16584_c), EC 2.1.1.163
   Demethylmenaquinol + S-Adenosyl-L-methionine <-> Menaquinol + S-Adenosyl-homocysteine + H+  (cytosol)
   Genes: agv:OJF2_33060 or hmu:Hmuk_1274

4. R05614 (rxn32357_c), EC 2.1.1.64
   2-Octaprenyl-3-methyl-5-hydroxy-6-methoxy-1,4-benzoquinone + S-Adenosyl-L-methionine <-> Ubiquinone-8 + S-Adenosyl-homocysteine + 3 H+  (cytosol)
   Genes: plut:EI981_18285 or wcl:WCLE_003390 or dti:Desti_0550 or ott:OTT_0926

5. S-Adenosyl-L-Methionine:3-(All-Trans-Octaprenyl)Benzene-1,2-Diol 2-O-Methyltransferase (rxn03395_c), EC 2.1.1.222
   2-Octaprenyl-6-hydroxyphenol + S-Adenosyl-L-methionine <-> 2-Octaprenyl-6-methoxyphenol + S-Adenosyl-homocysteine + H+  (cytosol)
   Genes: plut:EI981_18285 or wcl:WCLE_003390 or dti:Desti_0550 or ott:OTT_0926

6. S-Adenosyl-L-Methionine:3-Polyprenylcatechol 1-O-Methyltransferase; (rxn33220_c), EC 2.1.1.-, 2.1.1.222
   3-Polyprenylcatechol + S-Adenosyl-L-methionine <-> 2-Polyprenyl-6-methoxyphenol + S-Adenosyl-homocysteine + H+  (cytosol)
   Genes: plut:EI981_18285 or wcl:WCLE_003390 or dti:Desti_0550 or ott:OTT_0926

7. R08781 (rxn15785_c), EC 2.1.1.114, 2.1.1.64
   2-Polyprenyl-3-methyl-5-hydroxy-6-methoxy-1,4-benzoquinone + S-Adenosyl-L-methionine <-> Q + S-Adenosyl-homocysteine  (cytosol)
   Genes: plut:EI981_18285 or wcl:WCLE_003390 or dti:Desti_0550 or ott:OTT_0926

8. Nadh:Menaquinone Oxidoreductase (rxn11156_c), EC 1.6.5.2
   NADH + H+ + mql7 <-> NAD + Menaquinol  (cytosol)
   Genes: dwd:DSCW_49790 or stq:Spith_0617 or hpr:PARA_19290 or dgi:Desgi_2643

9. rxn03397_c, EC 2.1.1.201
   2-Octaprenyl-6-methoxy-1,4-benzoquinone + S-Adenosyl-L-methionine -> 2-Octaprenyl-3-methyl-6-methoxy-1,4-benzoquinone + S-Adenosyl-homocysteine + H+  (cytosol)
   Genes: agv:OJF2_33060 or hmu:Hmuk_1274

10. rxn04674 (rxn04674_c), EC 2.1.1.163
   Demethylphylloquinone + S-Adenosyl-L-methionine -> Vitamin K1 + S-Adenosyl-homocysteine + H+  (cytosol)
   Genes: agv:OJF2_33060 or hmu:Hmuk_1274

11. Sephchc Synthase (rxn17648_c), EC 2.2.1.9
   Isochorismate + 2-Oxoglutarate + H+ -> 2-Succinyl-5-enolpyruvyl-6-hydroxy-3-cyclohexene-1-carboxylate + CO2  (cytosol)
   Genes: llw:kw2_0910

12. RXN-2562 (rxn23800_c), EC 2.1.1.95
   delta-Tocopherol + S-Adenosyl-L-methionine -> beta-Tocopherol + S-Adenosyl-homocysteine + H+  (cytosol)
   Genes: plp:Ple7327_2620 or cwa:CwatDRAFT_0798

13. S-adenosyl-L-methionine:gamma-tocopherol 5-O-methyltransferase (rxn27334_c), EC 2.1.1.95
   gamma-Tocopherol + S-Adenosyl-L-methionine -> Vitamin E + S-Adenosyl-homocysteine + H+  (cytosol)
   Genes: plp:Ple7327_2620 or cwa:CwatDRAFT_0798

14. 4-Hydroxybenzoyl-CoA hydrolase (rxn00965_c), EC 3.1.2.23
   4-Hydroxybenzoyl-CoA + H2O -> 4-Hydroxybenzoate + CoA + H+  (cytosol)
   Genes: pnp:IJ22_51850

15. chorismate pyruvate-lyase (4-hydroxybenzoate-forming) (rxn00966_c), EC 4.1.3.40
   Pyruvate + 4-Hydroxybenzoate -> Chorismate  (cytosol)

16. Tyrosine Transaminase (rxn37937_c), EC 2.6.1.1, 2.6.1.5, 2.6.1.57
   L-Tyrosine + 2-Oxoglutarate <-> p-hydroxyphenylpyruvate + L-Glutamate  (cytosol)
   Genes: cpe:CPE1670 or mdv:C5Q96_00430

Genes: agv:OJF2_33060, hmu:Hmuk_1274, plut:EI981_18285, wcl:WCLE_003390, dti:Desti_0550, ott:OTT_0926, dwd:DSCW_49790, stq:Spith_0617, hpr:PARA_19290, dgi:Desgi_2643, llw:kw2_0910, plp:Ple7327_2620, cwa:CwatDRAFT_0798, pnp:IJ22_51850, cpe:CPE1670, mdv:C5Q96_00430